D-Alanine metabolism in Listeria monocytogenes serotype 4b str. 02-6679
Subsystem of 1196174.3 (emmamglass/PATHGENN), a genome-scale metabolic model of Listeria monocytogenes serotype 4b str. 02-6679. It holds 4 reactions and 7 genes.
The model file names no subsystems; reactions are grouped by the subsystem or pathway that their identifiers have in BiGG, VMH, KEGG or MetaCyc, so a group may be only a fragment of its pathway.
Gene identifiers with a prefix, such as lmf:LMOf2365_0905, appear to be sequence matches in KEGG and can belong to other species.

1. ALAR (rxn38030_c), EC 5.1.1.1
   L-Alanine ⇌ D-Alanine  (cytosol)
   Genes: lmf:LMOf2365_0905 or rrs:RoseRS_2559

2. D-Alanine Aminotransferase (rxn27774_c), EC 2.6.1.21
   D-Alanine + 2-Oxoglutarate ⇌ D-Glutamate + Pyruvate  (cytosol)
   Genes: lmf:LMOf2365_1641

3. D-Alanine:poly(ribitol phosphate) ligase (AMP-forming) (rxn06227_c), EC 6.1.1.13
   (Ribitol phosphate)n + ATP + D-Alanine ⇌ O-D-Alanyl-poly(ribitol phosphate) + PPi + AMP + H+  (cytosol)
   Genes: lmo:lmo0972 or lmog:BN389_10040

4. ALAALAr (rxn38070_c), EC 6.3.2.4
   ATP + 2 D-Alanine → Ala-Ala + ADP + Phosphate + H+  (cytosol)
   Genes: emt:CPZ25_010890 or lmf:LMOf2365_0872

Genes: lmf:LMOf2365_1641, lmo:lmo0972, lmog:BN389_10040, emt:CPZ25_010890, lmf:LMOf2365_0872, lmf:LMOf2365_0905, rrs:RoseRS_2559